218140.0 (lanl/friendlyNets): Ubiquinone and other terpenoid-quinone biosynthesis
Organism: Bifidobacterium psychraerophilum
11 reactions and 5 genes.
The model file names no subsystems; reactions are grouped by the subsystem or pathway that their identifiers have in BiGG, VMH, KEGG or MetaCyc, so a group may be only a fragment of its pathway.

1. L-Tyrosine:2-oxoglutarate aminotransferase, EC 2.6.1.1, 2.6.1.5, 2.6.1.57
   2-Oxoglutarate + L-Tyrosine <-> L-Glutamate + p-hydroxyphenylpyruvate  (cytosol)
   Genes: (KFI82143.1 and KFI81555.1) or KFI82422.1 or KFI82080.1 or KFI81673.1

2. chorismate pyruvate-lyase (4-hydroxybenzoate-forming), EC 4.1.3.40
   Chorismate -> 4-Hydroxybenzoate + Pyruvate  (cytosol)

3. all-trans-octaprenyl-diphosphate:4-hydroxybenzoate 3-octaprenyltransferase, EC 2.5.1.-, 2.5.1.39
   4-Hydroxybenzoate + Farnesylfarnesylgeraniol -> 3-Octaprenyl-4-hydroxybenzoate + PPi + H+  (cytosol)

4. Chorismate hydroxymutase, EC 5.4.4.2, 5.4.99.6
   Chorismate -> Isochorismate  (cytosol)

5. 2-succinyl-5-enolpyruvyl-6-hydroxy-3-cyclohexene-1-carboxylate synthase, EC 2.2.1.9
   Isochorismate + 2-Oxoglutarate + H+ -> CO2 + 2-Succinyl-5-enolpyruvyl-6-hydroxy-3-cyclohexene-1-carboxylate  (cytosol)

6. 2-succinyl-6-hydroxy-2,4-cyclohexadiene-1-carboxylate synthase, EC 4.2.99.20
   2-Succinyl-5-enolpyruvyl-6-hydroxy-3-cyclohexene-1-carboxylate -> SHCHC + Pyruvate  (cytosol)

7. (1R,6R)-6-hydroxy-2-succinylcyclohexa-2,4-diene-1-carboxylate hydrolyase (2-succinylbenzoate-forming), EC 4.2.1.113
   SHCHC -> H2O + Succinylbenzoate  (cytosol)

8. O-Succinylbenzoate:CoA ligase (AMP-forming), EC 6.2.1.26
   Succinylbenzoate + ATP + CoA -> PPi + AMP + H+ + Succinylbenzoyl-CoA  (cytosol)

9. rxn03396, EC 1.14.13.-
   2-Octaprenyl-6-methoxyphenol + NADPH + O2 -> H2O + NADP + H+ + 2-Octaprenyl-6-methoxy-1,4-benzoquinone  (cytosol)

10. rxn03397_c0, EC 2.1.1.201
   2-Octaprenyl-6-methoxy-1,4-benzoquinone + S-Adenosyl-L-methionine -> 2-Octaprenyl-3-methyl-6-methoxy-1,4-benzoquinone + S-Adenosyl-homocysteine + H+  (cytosol)

11. 2-Octaprenyl-3-methyl-6-methoxy-1,4-benzoquinone ,NADPH2:oxygen oxidoreductase, EC 1.14.13.-
   NADPH + O2 + H+ + 2-Octaprenyl-3-methyl-6-methoxy-1,4-benzoquinone -> 2-Octaprenyl-3-methyl-5-hydroxy-6-methoxy-1,4-benzoquinone + H2O + NADP  (cytosol)